Drug metabolism in Enterobacter cloacae subsp cloacae ENHKU01
Subsystem of AGORA2 Enterobacter cloacae subsp cloacae ENHKU01, a genome-scale metabolic model of Enterobacter cloacae subsp cloacae ENHKU01, version 2.01. It holds 11 reactions and 2 genes.

- 5-Aminosalicylic Acid (Mesalamine) + Acetyl-CoA => N-Acetyl-5-Aminosalicylic Acid + CoA in the cytosol. 5-aminosalicylic acid acetylation, encoded by 1211025.3.2309_48.peg.
- Chloramphenicol [periplasm] + H+ [cytosol] + NADPH [cytosol] <=> H2O [cytosol] + NADP+ [cytosol] + Nitrosochloramphenicol [periplasm]. Chloramphenicol Microbiota nitroreduction, periplasmatic, no gene assigned.
- 4 H+ [cytosol] + 0.5 O2 [cytosol] + Ubiquinol-8 [cytosol] => H2O [cytosol] + 4 H+ [periplasm] + Ubiquinone-8 [cytosol]. Cytochrome Cbb3 oxidase (Ubiquinol), periplasmatic, no gene assigned.
- Clonazepam [periplasm] + 3 H+ [cytosol] + 3 NADPH [cytosol] <=> 7-Aminoclonazepam [periplasm] + 2 H2O [cytosol] + 3 NADP+ [cytosol]. Clonazepam Microbiota nitroreduction, periplasmatic, no gene assigned.
- 5-Fluorocytosine + H2O + H+ => 5-Fluorouracil + Ammonium in the cytosol. Cytosine Deaminase (5-Fluorocytosine), encoded by 1211025.3.4099.peg.
- ATP [cytosol] + H2O [cytosol] + potassium [periplasm] => ADP [cytosol] + H+ [periplasm] + potassium [cytosol] + phosphate [cytosol]. H+/K+ Gastric/Non-Gastric P-ATPase And ABC ATPase, periplasmatic (EC 3.6.3.10, 3.6.3.12), no gene assigned.
- Acetyl-CoA + Isoniazid <=> N-Acetylisoniazid + CoA in the cytosol. 5-aminosalicylic acid acetylation, encoded by 1211025.3.2309_48.peg.
- 3 H+ [periplasm] + 3 NADPH [cytosol] + Nitrazepam, Benzalin, Neozepam [periplasm] <=> 7-Amino Nitrozepam [periplasm] + 2 H2O [periplasm] + 3 NADP+ [cytosol]. Nitrazepam Microbiota nitroreduction, periplasmatic, no gene assigned.
- 2-Demethylmenaquinol 8 [cytosol] + selenate [periplasm] => 2-Demethylmenaquinone 8 [cytosol] + H2O [periplasm] + selenite [periplasm]. Selenate reductase (2-demethylmenaquinone), periplasmatic, no gene assigned.
- Menaquinol 8 [cytosol] + selenate [periplasm] => H2O [periplasm] + Menaquinone 8 [cytosol] + selenite [periplasm]. Selenate reductase (Menaquinol), periplasmatic, no gene assigned.
- 2 H+ [periplasm] + NADH [cytosol] + NADP+ [cytosol] => 2 H+ [cytosol] + NAD+ [cytosol] + NADPH [cytosol]. NAD(P) transhydrogenase, periplasmatic (EC 1.6.1.1), no gene assigned.

Genes: 1211025.3.2309_48.peg, 1211025.3.4099.peg